Gut microbiome atlas model msp_0089: Arginine and proline metabolism
Organism: Alistipes finegoldii (metagenomic species pangenome msp_0089)
25 reactions.
The model file names no subsystems; reactions are grouped by the subsystem or pathway that their identifiers have in BiGG, VMH, KEGG or MetaCyc, so a group may be only a fragment of its pathway.

- H2O + L-Arginine → Ornithine + Urea in the cytosol. L-Arginine amidinohydrolase (EC 3.5.3.1), no gene assigned.
- Ornithine → NH3 + H+ + L-Proline in the cytosol. L-Ornithine ammonia-lyase(cyclizing) (EC 4.3.1.12), no gene assigned.
- NAD + L-Proline ⇌ NADH + H+ + 1-Pyrroline-5-carboxylate in the cytosol. L-Proline:NAD+ 5-oxidoreductase (EC 1.5.1.2), no gene assigned.
- NADP + L-Proline ⇌ NADPH + H+ + 1-Pyrroline-5-carboxylate in the cytosol. L-Proline:NADP+ 5-oxidoreductase (EC 1.5.1.2), no gene assigned.
- Ornithine + Carbamoylphosphate → Phosphate + 2 H+ + Citrulline in the cytosol. Carbamoyl-phosphate:L-ornithine carbamoyltransferase (EC 2.1.3.3), no gene assigned.
- L-Arginine + H+ → CO2 + Agmatine in the cytosol. L-Arginine carboxy-lyase (EC 4.1.1.19), no gene assigned.
- H2O + Agmatine → Urea + Putrescine in the cytosol. Agmatine amidinohydrolase (EC 3.5.3.11), no gene assigned.
- Acetyl-CoA + Putrescine → CoA + H+ + N-Acetylputrescine in the cytosol. Acetyl-CoA:alkane-alpha,omega-diamine N-acetyltransferase (EC 2.3.1.57), no gene assigned.
- 2-Oxoglutarate + Putrescine ⇌ L-Glutamate + 4-Aminobutanal in the cytosol. putrescine:2-oxoglutarate aminotransferase (EC 2.6.1.29, 2.6.1.82), no gene assigned.
- ATP + L-Glutamate + H+ ⇌ ADP + L-Glutamyl 5-phosphate in the cytosol. ATP:L-glutamate 5-phosphotransferase (EC 2.7.2.11), no gene assigned.
- NADP + Phosphate + L-Glutamate5-semialdehyde ⇌ NADPH + L-Glutamyl 5-phosphate in the cytosol. L-Glutamate-5-semialdehyde:NADP+ 5-oxidoreductase (phosphorylationg) (EC 1.2.1.41), no gene assigned.
- Acetyl-CoA + L-Glutamate → CoA + H+ + N-Acetyl-L-glutamate in the cytosol. Acetyl-CoA:L-glutamate N-acetyltransferase (EC 2.3.1.1), no gene assigned.
- ATP + H+ + N-Acetyl-L-glutamate ⇌ ADP + n-acetylglutamyl-phosphate in the cytosol. ATP:N-acetyl-L-glutamate 5-phosphotransferase (EC 2.7.2.8), no gene assigned.
- NADP + Phosphate + 2-Acetamido-5-oxopentanoate ⇌ NADPH + n-acetylglutamyl-phosphate in the cytosol. N-Acetyl-L-glutamate-5-semialdehyde:NADP+ 5-oxidoreductase (EC 1.2.1.38), no gene assigned.
- 2-Oxoglutarate + N-Acetylornithine ⇌ L-Glutamate + 2-Acetamido-5-oxopentanoate in the cytosol. N2-Acetyl-L-ornithine:2-oxoglutarate aminotransferase (EC 2.6.1.11), no gene assigned.
- H2O + NADP + 4-Aminobutanal → NADPH + 2 H+ + GABA in the cytosol. 4-Aminobutyraldehyde:NAD+ oxidoreductase (EC 1.2.1.3), no gene assigned.
- H2O + Homocarnosine ⇌ L-Histidine + GABA in the cytosol. alpha-Aminobutyryl histidine hydrolase (EC 3.4.13.3), no gene assigned.
- H2O + NAD + 4-Aminobutanal → NADH + 2 H+ + GABA in the cytosol. 4-aminobutanal:NAD+ 1-oxidoreductase (EC 1.2.1.19, 1.2.1.3), no gene assigned.
- H2O + N-Acetylornithine → Acetate + Ornithine in the cytosol. N2-Acetyl-L-ornithine amidohydrolase (EC 3.5.1.14, 3.5.1.16), no gene assigned.
- H2O + 2 H+ + N-Carbamoylputrescine → CO2 + NH3 + Putrescine in the cytosol. N-Carbamoylputrescine amidohydrolase (EC 3.5.1.53), no gene assigned.
- H2O + Creatinine → Creatine in the cytosol. Creatinine amidohydrolase (EC 3.5.2.10), no gene assigned.
- NAD + trans-4-Hydroxy-L-proline ⇌ NADH + H+ + 3-Hydroxy-L-1-pyrroline-5-carboxylate in the cytosol. trans-4-Hydroxy-L-proline:NAD+ 5-oxidoreductase (EC 1.5.1.2, 1.5.1.12), no gene assigned.
- NADP + trans-4-Hydroxy-L-proline ⇌ NADPH + H+ + 3-Hydroxy-L-1-pyrroline-5-carboxylate in the cytosol. trans-4-Hydroxy-L-proline:NADP+ 5-oxidoreductase (EC 1.5.1.2, 1.5.1.12), no gene assigned.
- H2O + NAD + N4-Acetylaminobutanal → NADH + 2 H+ + 4-Acetamidobutanoate in the cytosol. N4-Acetylaminobutanal:NAD+ oxidoreductase (EC 1.2.1.3), no gene assigned.
- Carbamoylphosphate + N2-Succinyl-L-ornithine ⇌ Phosphate + N-Succinyl-L-citrulline in the cytosol. carbamoyl-phosphate:N2-succinyl-L-ornithine carbamoyltransferase (EC 2.1.3.11), no gene assigned.